A KEGG organism pathway
Organism: Allobosea vestrisii (Prokaryotes > Bacteria > Alphaproteobacteria > Allobosea)
Projected from a reference pathway through KEGG orthologs, so not all of it need apply to this organism.

Reaction sequence 1:
Step 1: Acetyl-[acyl-carrier protein] + Malonyl-[acyl-carrier protein] => Acetoacetyl-[acp]. Acetyl-[acyl-carrier protein] + Malonyl-[acyl-carrier protein] <=> Acetoacetyl-[acp] + CO2 + Acyl-carrier protein (R04355, EC 2.3.1.179, 2.3.1.41). Catalysed by 3-oxoacyl-[acyl-carrier-protein] synthase I: fabB (QO058_19560); 3-oxoacyl-[acyl-carrier-protein] synthase II: fabF (QO058_04590), QO058_15685, QO058_15690.
Step 2: Acetoacetyl-[acp] => (3R)-3-Hydroxybutanoyl-[acyl-carrier protein]. (3R)-3-Hydroxybutanoyl-[acyl-carrier protein] + NADP+ <=> Acetoacetyl-[acp] + NADPH + H+ (R04533, EC 1.1.1.100). Catalysed by 3-oxoacyl-[acyl-carrier protein] reductase: fabG (QO058_00395), QO058_05055, QO058_06145, QO058_07040, QO058_15695, QO058_18610, QO058_20165, QO058_20275.
Step 3: (3R)-3-Hydroxybutanoyl-[acyl-carrier protein] => But-2-enoyl-[acyl-carrier protein]. (3R)-3-Hydroxybutanoyl-[acyl-carrier protein] <=> But-2-enoyl-[acyl-carrier protein] + H2O (R04428, EC 4.2.1.59). Catalysed by 3-hydroxyacyl-[acyl-carrier protein] dehydratase / trans-2-decenoyl-[acyl-carrier protein] isomerase: fabA (QO058_19555); 3-hydroxyacyl-[acyl-carrier-protein] dehydratase: fabZ (QO058_01915), QO058_15680.
Step 4: But-2-enoyl-[acyl-carrier protein] => Butyryl-[acp]. Butyryl-[acp] + NAD+ <=> But-2-enoyl-[acyl-carrier protein] + NADH + H+ (R04429, EC 1.3.1.9). Catalysed by enoyl-[acyl-carrier protein] reductase I: fabI (QO058_12005), fabI (QO058_19575). Alternatively: Butyryl-[acp] + NADP+ <=> But-2-enoyl-[acyl-carrier protein] + NADPH + H+ (R04430, EC 1.3.1.10). Catalysed by enoyl-[acyl-carrier protein] reductase I: fabI.
Step 5: Butyryl-[acp] + Malonyl-[acyl-carrier protein] => 3-Oxohexanoyl-[acp]. Butyryl-[acp] + Malonyl-[acyl-carrier protein] <=> 3-Oxohexanoyl-[acp] + CO2 + Acyl-carrier protein (R04952, EC 2.3.1.179, 2.3.1.41). Catalysed by 3-oxoacyl-[acyl-carrier-protein] synthase I: fabB; 3-oxoacyl-[acyl-carrier-protein] synthase II: fabF, QO058_15685, QO058_15690.
Step 6: 3-Oxohexanoyl-[acp] => (3R)-3-Hydroxyhexanoyl-[acyl-carrier protein]. (3R)-3-Hydroxyhexanoyl-[acyl-carrier protein] + NADP+ <=> 3-Oxohexanoyl-[acp] + NADPH + H+ (R04953, EC 1.1.1.100). Catalysed by 3-oxoacyl-[acyl-carrier protein] reductase: fabG, QO058_05055, QO058_06145, QO058_07040, QO058_15695, QO058_18610, QO058_20165, QO058_20275.
Step 7: (3R)-3-Hydroxyhexanoyl-[acyl-carrier protein] => trans-Hex-2-enoyl-[acp]. (3R)-3-Hydroxyhexanoyl-[acyl-carrier protein] <=> trans-Hex-2-enoyl-[acp] + H2O (R04954, EC 4.2.1.59). Catalysed by 3-hydroxyacyl-[acyl-carrier protein] dehydratase / trans-2-decenoyl-[acyl-carrier protein] isomerase: fabA; 3-hydroxyacyl-[acyl-carrier-protein] dehydratase: fabZ, QO058_15680.
Step 8: trans-Hex-2-enoyl-[acp] => Hexanoyl-[acp]. Hexanoyl-[acp] + NAD+ <=> trans-Hex-2-enoyl-[acp] + NADH + H+ (R04955, EC 1.3.1.9). Catalysed by enoyl-[acyl-carrier protein] reductase I: fabI. Alternatively: Hexanoyl-[acp] + NADP+ <=> trans-Hex-2-enoyl-[acp] + NADPH + H+ (R04956, EC 1.3.1.10). Catalysed by enoyl-[acyl-carrier protein] reductase I: fabI.
Step 9: Hexanoyl-[acp] + Malonyl-[acyl-carrier protein] => 3-Oxooctanoyl-[acp]. Hexanoyl-[acp] + Malonyl-[acyl-carrier protein] <=> 3-Oxooctanoyl-[acp] + CO2 + Acyl-carrier protein (R04957, EC 2.3.1.179, 2.3.1.41). Catalysed by 3-oxoacyl-[acyl-carrier-protein] synthase I: fabB; 3-oxoacyl-[acyl-carrier-protein] synthase II: fabF, QO058_15685, QO058_15690.
Step 10: 3-Oxooctanoyl-[acp] => (3R)-3-Hydroxyoctanoyl-[acyl-carrier protein]. (3R)-3-Hydroxyoctanoyl-[acyl-carrier protein] + NADP+ <=> 3-Oxooctanoyl-[acp] + NADPH + H+ (R04536, EC 1.1.1.100). Catalysed by 3-oxoacyl-[acyl-carrier protein] reductase: fabG, QO058_05055, QO058_06145, QO058_07040, QO058_15695, QO058_18610, QO058_20165, QO058_20275.
Step 11: (3R)-3-Hydroxyoctanoyl-[acyl-carrier protein] => trans-Oct-2-enoyl-[acp]. (3R)-3-Hydroxyoctanoyl-[acyl-carrier protein] <=> trans-Oct-2-enoyl-[acp] + H2O (R04537, EC 4.2.1.59). Catalysed by 3-hydroxyacyl-[acyl-carrier protein] dehydratase / trans-2-decenoyl-[acyl-carrier protein] isomerase: fabA; 3-hydroxyacyl-[acyl-carrier-protein] dehydratase: fabZ, QO058_15680.
Step 12: trans-Oct-2-enoyl-[acp] => Octanoyl-[acp]. Octanoyl-[acp] + NAD+ <=> trans-Oct-2-enoyl-[acp] + NADH + H+ (R04958, EC 1.3.1.9). Catalysed by enoyl-[acyl-carrier protein] reductase I: fabI. Alternatively: Octanoyl-[acp] + NADP+ <=> trans-Oct-2-enoyl-[acp] + NADPH + H+ (R04959, EC 1.3.1.10). Catalysed by enoyl-[acyl-carrier protein] reductase I: fabI.
Step 13: Octanoyl-[acp] + Malonyl-[acyl-carrier protein] => 3-Oxodecanoyl-[acp]. Octanoyl-[acp] + Malonyl-[acyl-carrier protein] <=> 3-Oxodecanoyl-[acp] + CO2 + Acyl-carrier protein (R04960, EC 2.3.1.179, 2.3.1.41). Catalysed by 3-oxoacyl-[acyl-carrier-protein] synthase I: fabB; 3-oxoacyl-[acyl-carrier-protein] synthase II: fabF, QO058_15685, QO058_15690.
Step 14: 3-Oxodecanoyl-[acp] => (3R)-3-Hydroxydecanoyl-[acyl-carrier protein]. (3R)-3-Hydroxydecanoyl-[acyl-carrier protein] + NADP+ <=> 3-Oxodecanoyl-[acp] + NADPH (R04534, EC 1.1.1.100). Catalysed by 3-oxoacyl-[acyl-carrier protein] reductase: fabG, QO058_05055, QO058_06145, QO058_07040, QO058_15695, QO058_18610, QO058_20165, QO058_20275.
Step 15: (3R)-3-Hydroxydecanoyl-[acyl-carrier protein] => trans-Dec-2-enoyl-[acp]. (3R)-3-Hydroxydecanoyl-[acyl-carrier protein] <=> trans-Dec-2-enoyl-[acp] + H2O (R04535, EC 4.2.1.59). Catalysed by 3-hydroxyacyl-[acyl-carrier protein] dehydratase / trans-2-decenoyl-[acyl-carrier protein] isomerase: fabA; 3-hydroxyacyl-[acyl-carrier-protein] dehydratase: fabZ, QO058_15680.
Step 16: trans-Dec-2-enoyl-[acp] => Decanoyl-[acp]. Decanoyl-[acp] + NAD+ <=> trans-Dec-2-enoyl-[acp] + NADH + H+ (R04961, EC 1.3.1.9). Catalysed by enoyl-[acyl-carrier protein] reductase I: fabI. Alternatively: Decanoyl-[acp] + NADP+ <=> trans-Dec-2-enoyl-[acp] + NADPH + H+ (R04962, EC 1.3.1.10). Catalysed by enoyl-[acyl-carrier protein] reductase I: fabI.
Step 17: Decanoyl-[acp] + Malonyl-[acyl-carrier protein] => 3-Oxododecanoyl-[acp]. Decanoyl-[acp] + Malonyl-[acyl-carrier protein] <=> 3-Oxododecanoyl-[acp] + CO2 + Acyl-carrier protein (R04963, EC 2.3.1.179, 2.3.1.41). Catalysed by 3-oxoacyl-[acyl-carrier-protein] synthase I: fabB; 3-oxoacyl-[acyl-carrier-protein] synthase II: fabF, QO058_15685, QO058_15690.
Step 18: 3-Oxododecanoyl-[acp] => (3R)-3-Hydroxydodecanoyl-[acyl-carrier protein]. (3R)-3-Hydroxydodecanoyl-[acyl-carrier protein] + NADP+ <=> 3-Oxododecanoyl-[acp] + NADPH + H+ (R04964, EC 1.1.1.100). Catalysed by 3-oxoacyl-[acyl-carrier protein] reductase: fabG, QO058_05055, QO058_06145, QO058_07040, QO058_15695, QO058_18610, QO058_20165, QO058_20275.
Step 19: (3R)-3-Hydroxydodecanoyl-[acyl-carrier protein] => trans-Dodec-2-enoyl-[acp]. (3R)-3-Hydroxydodecanoyl-[acyl-carrier protein] <=> trans-Dodec-2-enoyl-[acp] + H2O (R04965, EC 4.2.1.59). Catalysed by 3-hydroxyacyl-[acyl-carrier protein] dehydratase / trans-2-decenoyl-[acyl-carrier protein] isomerase: fabA; 3-hydroxyacyl-[acyl-carrier-protein] dehydratase: fabZ, QO058_15680.
Step 20: trans-Dodec-2-enoyl-[acp] => Dodecanoyl-[acyl-carrier protein]. Dodecanoyl-[acyl-carrier protein] + NAD+ <=> trans-Dodec-2-enoyl-[acp] + NADH + H+ (R04724, EC 1.3.1.9). Catalysed by enoyl-[acyl-carrier protein] reductase I: fabI. Alternatively: Dodecanoyl-[acyl-carrier protein] + NADP+ <=> trans-Dodec-2-enoyl-[acp] + NADPH + H+ (R04725, EC 1.3.1.10). Catalysed by enoyl-[acyl-carrier protein] reductase I: fabI.
Step 21: Dodecanoyl-[acyl-carrier protein] + Malonyl-[acyl-carrier protein] => 3-Oxotetradecanoyl-[acp]. Dodecanoyl-[acyl-carrier protein] + Malonyl-[acyl-carrier protein] <=> 3-Oxotetradecanoyl-[acp] + CO2 + Acyl-carrier protein (R04726, EC 2.3.1.179, 2.3.1.41). Catalysed by 3-oxoacyl-[acyl-carrier-protein] synthase I: fabB; 3-oxoacyl-[acyl-carrier-protein] synthase II: fabF, QO058_15685, QO058_15690.
Step 22: 3-Oxotetradecanoyl-[acp] => (3R)-3-Hydroxytetradecanoyl-[acyl-carrier protein]. (3R)-3-Hydroxytetradecanoyl-[acyl-carrier protein] + NADP+ <=> 3-Oxotetradecanoyl-[acp] + NADPH + H+ (R04566, EC 1.1.1.100). Catalysed by 3-oxoacyl-[acyl-carrier protein] reductase: fabG, QO058_05055, QO058_06145, QO058_07040, QO058_15695, QO058_18610, QO058_20165, QO058_20275.
Step 23: (3R)-3-Hydroxytetradecanoyl-[acyl-carrier protein] => trans-Tetradec-2-enoyl-[acp]. (3R)-3-Hydroxytetradecanoyl-[acyl-carrier protein] <=> trans-Tetradec-2-enoyl-[acp] + H2O (R04568, EC 4.2.1.59). Catalysed by 3-hydroxyacyl-[acyl-carrier protein] dehydratase / trans-2-decenoyl-[acyl-carrier protein] isomerase: fabA; 3-hydroxyacyl-[acyl-carrier-protein] dehydratase: fabZ, QO058_15680.
Step 24: trans-Tetradec-2-enoyl-[acp] => Tetradecanoyl-[acp]. Tetradecanoyl-[acp] + NAD+ <=> trans-Tetradec-2-enoyl-[acp] + NADH + H+ (R04966, EC 1.3.1.9). Catalysed by enoyl-[acyl-carrier protein] reductase I: fabI. Alternatively: Tetradecanoyl-[acp] + NADP+ <=> trans-Tetradec-2-enoyl-[acp] + NADPH + H+ (R04967, EC 1.3.1.10). Catalysed by enoyl-[acyl-carrier protein] reductase I: fabI.
Step 25: Tetradecanoyl-[acp] + Malonyl-[acyl-carrier protein] => 3-Oxohexadecanoyl-[acp]. Tetradecanoyl-[acp] + Malonyl-[acyl-carrier protein] <=> 3-Oxohexadecanoyl-[acp] + CO2 + Acyl-carrier protein (R04968, EC 2.3.1.179, 2.3.1.41). Catalysed by 3-oxoacyl-[acyl-carrier-protein] synthase I: fabB; 3-oxoacyl-[acyl-carrier-protein] synthase II: fabF, QO058_15685, QO058_15690.
Step 26: 3-Oxohexadecanoyl-[acp] => (3R)-3-Hydroxypalmitoyl-[acyl-carrier protein]. (3R)-3-Hydroxypalmitoyl-[acyl-carrier protein] + NADP+ <=> 3-Oxohexadecanoyl-[acp] + NADPH + H+ (R04543, EC 1.1.1.100). Catalysed by 3-oxoacyl-[acyl-carrier protein] reductase: fabG, QO058_05055, QO058_06145, QO058_07040, QO058_15695, QO058_18610, QO058_20165, QO058_20275.
Step 27: (3R)-3-Hydroxypalmitoyl-[acyl-carrier protein] => trans-Hexadec-2-enoyl-[acp]. (3R)-3-Hydroxypalmitoyl-[acyl-carrier protein] <=> trans-Hexadec-2-enoyl-[acp] + H2O (R04544, EC 4.2.1.59). Catalysed by 3-hydroxyacyl-[acyl-carrier protein] dehydratase / trans-2-decenoyl-[acyl-carrier protein] isomerase: fabA; 3-hydroxyacyl-[acyl-carrier-protein] dehydratase: fabZ, QO058_15680.
Step 28: trans-Hexadec-2-enoyl-[acp] => Hexadecanoyl-[acp]. Hexadecanoyl-[acp] + NAD+ <=> trans-Hexadec-2-enoyl-[acp] + NADH + H+ (R04969, EC 1.3.1.9). Catalysed by enoyl-[acyl-carrier protein] reductase I: fabI. Alternatively: Hexadecanoyl-[acp] + NADP+ <=> trans-Hexadec-2-enoyl-[acp] + NADPH + H+ (R04970, EC 1.3.1.10). Catalysed by enoyl-[acyl-carrier protein] reductase I: fabI.

Reaction sequence 2 (genes listed for only part of it):
Step 1: Palmitoyl-CoA => trans-Hexadec-2-enoyl-CoA. Palmitoyl-CoA + FAD <=> trans-Hexadec-2-enoyl-CoA + FADH2 (R01279, EC 1.3.8.7). Catalysed by acyl-CoA dehydrogenase: QO058_00610, QO058_13595, QO058_20615, QO058_23755, QO058_24135, QO058_26665.
Step 2: trans-Hexadec-2-enoyl-CoA <=> (S)-3-Hydroxyhexadecanoyl-CoA. (S)-3-Hydroxyhexadecanoyl-CoA <=> trans-Hexadec-2-enoyl-CoA + H2O (R04738, EC 4.2.1.17). Catalysed by enoyl-CoA hydratase: QO058_16545; 3-hydroxyacyl-CoA dehydrogenase / enoyl-CoA hydratase / 3-hydroxybutyryl-CoA epimerase: QO058_22610.
Step 3: (S)-3-Hydroxyhexadecanoyl-CoA <=> 3-Oxopalmitoyl-CoA. (S)-3-Hydroxyhexadecanoyl-CoA + NAD+ <=> 3-Oxopalmitoyl-CoA + NADH + H+ (R04737, EC 1.1.1.35). Catalysed by 3-hydroxyacyl-CoA dehydrogenase / enoyl-CoA hydratase / 3-hydroxybutyryl-CoA epimerase: QO058_22610; 3-hydroxyacyl-CoA dehydrogenase: QO058_08530.
Step 4: 3-Oxopalmitoyl-CoA <=> Tetradecanoyl-CoA + Acetyl-CoA. Reaction R03991. No gene is listed for this step.
Step 5: Tetradecanoyl-CoA => trans-Tetradec-2-enoyl-CoA. Tetradecanoyl-CoA + FAD <=> trans-Tetradec-2-enoyl-CoA + FADH2 (R03990, EC 1.3.8.7). Catalysed by acyl-CoA dehydrogenase: QO058_00610, QO058_13595, QO058_20615, QO058_23755, QO058_24135, QO058_26665.
Step 6: trans-Tetradec-2-enoyl-CoA <=> (S)-3-Hydroxytetradecanoyl-CoA. (S)-3-Hydroxytetradecanoyl-CoA <=> trans-Tetradec-2-enoyl-CoA + H2O (R04740, EC 4.2.1.17). Catalysed by enoyl-CoA hydratase: QO058_16545; 3-hydroxyacyl-CoA dehydrogenase / enoyl-CoA hydratase / 3-hydroxybutyryl-CoA epimerase: QO058_22610.
Step 7: (S)-3-Hydroxytetradecanoyl-CoA <=> 3-Oxotetradecanoyl-CoA. (S)-3-Hydroxytetradecanoyl-CoA + NAD+ <=> 3-Oxotetradecanoyl-CoA + NADH (R04739, EC 1.1.1.35). Catalysed by 3-hydroxyacyl-CoA dehydrogenase / enoyl-CoA hydratase / 3-hydroxybutyryl-CoA epimerase: QO058_22610; 3-hydroxyacyl-CoA dehydrogenase: QO058_08530.
Step 8: 3-Oxotetradecanoyl-CoA <=> Lauroyl-CoA + Acetyl-CoA. Reaction R03858. No gene is listed for this step.
Step 9: Lauroyl-CoA => 2-trans-Dodecenoyl-CoA. Lauroyl-CoA + FAD <=> 2-trans-Dodecenoyl-CoA + FADH2 (R03857, EC 1.3.8.7). Catalysed by acyl-CoA dehydrogenase: QO058_00610, QO058_13595, QO058_20615, QO058_23755, QO058_24135, QO058_26665.
Step 10: 2-trans-Dodecenoyl-CoA <=> (S)-3-Hydroxydodecanoyl-CoA. (S)-3-Hydroxydodecanoyl-CoA <=> 2-trans-Dodecenoyl-CoA + H2O (R04170, EC 4.2.1.17). Catalysed by enoyl-CoA hydratase: QO058_16545; 3-hydroxyacyl-CoA dehydrogenase / enoyl-CoA hydratase / 3-hydroxybutyryl-CoA epimerase: QO058_22610.
Step 11: (S)-3-Hydroxydodecanoyl-CoA <=> 3-Oxododecanoyl-CoA. (S)-3-Hydroxydodecanoyl-CoA + NAD+ <=> 3-Oxododecanoyl-CoA + NADH + H+ (R04741, EC 1.1.1.35). Catalysed by 3-hydroxyacyl-CoA dehydrogenase / enoyl-CoA hydratase / 3-hydroxybutyryl-CoA epimerase: QO058_22610; 3-hydroxyacyl-CoA dehydrogenase: QO058_08530.
Step 12: 3-Oxododecanoyl-CoA <=> Decanoyl-CoA + Acetyl-CoA. Reaction R04742. No gene is listed for this step.
Step 13: Decanoyl-CoA => trans-Dec-2-enoyl-CoA. Decanoyl-CoA + FAD <=> trans-Dec-2-enoyl-CoA + FADH2 (R04754, EC 1.3.8.7). Catalysed by acyl-CoA dehydrogenase: QO058_00610, QO058_13595, QO058_20615, QO058_23755, QO058_24135, QO058_26665.
Step 14: trans-Dec-2-enoyl-CoA <=> (S)-Hydroxydecanoyl-CoA. (S)-Hydroxydecanoyl-CoA <=> trans-Dec-2-enoyl-CoA + H2O (R04744, EC 4.2.1.17). Catalysed by enoyl-CoA hydratase: QO058_16545; 3-hydroxyacyl-CoA dehydrogenase / enoyl-CoA hydratase / 3-hydroxybutyryl-CoA epimerase: QO058_22610.
Step 15: (S)-Hydroxydecanoyl-CoA <=> 3-Oxodecanoyl-CoA. (S)-Hydroxydecanoyl-CoA + NAD+ <=> 3-Oxodecanoyl-CoA + NADH + H+ (R04743, EC 1.1.1.35). Catalysed by 3-hydroxyacyl-CoA dehydrogenase: QO058_08530.
Step 16: 3-Oxodecanoyl-CoA <=> Octanoyl-CoA + Acetyl-CoA. Reaction R03778. No gene is listed for this step.
Step 17: Octanoyl-CoA => trans-Oct-2-enoyl-CoA. Octanoyl-CoA + FAD <=> trans-Oct-2-enoyl-CoA + FADH2 (R03777, EC 1.3.8.7). Catalysed by acyl-CoA dehydrogenase: QO058_00610, QO058_13595, QO058_20615, QO058_23755, QO058_24135, QO058_26665.
Step 18: trans-Oct-2-enoyl-CoA <=> (S)-3-Hydroxyoctanoyl-CoA. (S)-3-Hydroxyoctanoyl-CoA <=> trans-Oct-2-enoyl-CoA + H2O (R04746, EC 4.2.1.17). Catalysed by enoyl-CoA hydratase: QO058_16545; 3-hydroxyacyl-CoA dehydrogenase / enoyl-CoA hydratase / 3-hydroxybutyryl-CoA epimerase: QO058_22610.
Step 19: (S)-3-Hydroxyoctanoyl-CoA <=> 3-Oxooctanoyl-CoA. (S)-3-Hydroxyoctanoyl-CoA + NAD+ <=> 3-Oxooctanoyl-CoA + NADH + H+ (R04745, EC 1.1.1.35). Catalysed by 3-hydroxyacyl-CoA dehydrogenase / enoyl-CoA hydratase / 3-hydroxybutyryl-CoA epimerase: QO058_22610; 3-hydroxyacyl-CoA dehydrogenase: QO058_08530.
Step 20: 3-Oxooctanoyl-CoA <=> Hexanoyl-CoA + Acetyl-CoA. Reaction R04747. No gene is listed for this step.
Step 21: Hexanoyl-CoA => trans-Hex-2-enoyl-CoA. Hexanoyl-CoA + FAD <=> trans-Hex-2-enoyl-CoA + FADH2 (R04751, EC 1.3.8.1, 1.3.8.7). Catalysed by butyryl-CoA dehydrogenase: QO058_23260; acyl-CoA dehydrogenase: QO058_00610, QO058_13595, QO058_20615, QO058_23755, QO058_24135, QO058_26665.
Step 22: trans-Hex-2-enoyl-CoA <=> (S)-Hydroxyhexanoyl-CoA. (S)-Hydroxyhexanoyl-CoA <=> trans-Hex-2-enoyl-CoA + H2O (R04749, EC 4.2.1.17). Catalysed by enoyl-CoA hydratase: QO058_16545; 3-hydroxyacyl-CoA dehydrogenase / enoyl-CoA hydratase / 3-hydroxybutyryl-CoA epimerase: QO058_22610.
Step 23: (S)-Hydroxyhexanoyl-CoA <=> 3-Oxohexanoyl-CoA. (S)-Hydroxyhexanoyl-CoA + NAD+ <=> 3-Oxohexanoyl-CoA + NADH + H+ (R04748, EC 1.1.1.35). Catalysed by 3-hydroxyacyl-CoA dehydrogenase / enoyl-CoA hydratase / 3-hydroxybutyryl-CoA epimerase: QO058_22610; 3-hydroxyacyl-CoA dehydrogenase: QO058_08530.
Step 24: 3-Oxohexanoyl-CoA <=> Butanoyl-CoA + Acetyl-CoA. Acetyl-CoA + Butanoyl-CoA <=> CoA + 3-Oxohexanoyl-CoA (R01177, EC 2.3.1.9). Catalysed by acetyl-CoA C-acetyltransferase: QO058_08035, QO058_08525, QO058_13280, QO058_22605, bktB (QO058_27730).
Step 25: Butanoyl-CoA <=> Crotonoyl-CoA. Butanoyl-CoA + FAD <=> FADH2 + Crotonoyl-CoA (R01175, EC 1.3.8.1, 1.3.8.7). Catalysed by butyryl-CoA dehydrogenase: QO058_23260; acyl-CoA dehydrogenase: QO058_00610, QO058_13595, QO058_20615, QO058_23755, QO058_24135, QO058_26665.
Step 26: Crotonoyl-CoA <=> (S)-3-Hydroxybutanoyl-CoA. (S)-3-Hydroxybutanoyl-CoA <=> Crotonoyl-CoA + H2O (R03026, EC 4.2.1.17). Catalysed by enoyl-CoA hydratase: QO058_16545; 3-hydroxyacyl-CoA dehydrogenase / enoyl-CoA hydratase / 3-hydroxybutyryl-CoA epimerase: QO058_22610.
Step 27: (S)-3-Hydroxybutanoyl-CoA <=> Acetoacetyl-CoA. (S)-3-Hydroxybutanoyl-CoA + NAD+ <=> Acetoacetyl-CoA + NADH + H+ (R01975, EC 1.1.1.35). Catalysed by 3-hydroxyacyl-CoA dehydrogenase / enoyl-CoA hydratase / 3-hydroxybutyryl-CoA epimerase: QO058_22610; 3-hydroxyacyl-CoA dehydrogenase: QO058_08530.
Step 28: Acetoacetyl-CoA <=> Acetyl-CoA. 2 Acetyl-CoA <=> CoA + Acetoacetyl-CoA (R00238, EC 2.3.1.9). Catalysed by acetyl-CoA C-acetyltransferase: QO058_08035, QO058_08525, QO058_13280, QO058_22605, bktB.

Reaction sequence 3 (genes listed for only part of it):
Step 1: Acetyl-CoA => Malonyl-CoA. ATP + Acetyl-CoA + HCO3- <=> ADP + Orthophosphate + Malonyl-CoA (R00742, EC 6.4.1.2). Catalysed by acetyl-CoA carboxylase, biotin carboxylase subunit: accC (QO058_02625), accC (QO058_20830); acetyl-CoA carboxylase carboxyl transferase subunit alpha: QO058_13200; acetyl-CoA carboxylase carboxyl transferase subunit beta: accD (QO058_17550); acetyl-CoA carboxylase biotin carboxyl carrier protein: accB (QO058_02630), QO058_20825, QO058_20835.
Step 2: Malonyl-CoA => Malonyl-[acyl-carrier protein]. Malonyl-CoA + Acyl-carrier protein <=> CoA + Malonyl-[acyl-carrier protein] (R01626, EC 2.3.1.39). Catalysed by [acyl-carrier-protein] S-malonyltransferase: fabD (QO058_00390).
Step 3: From the substrate of step 1: Acetyl-CoA => Acetyl-[acyl-carrier protein]. Reaction R01624. No gene is listed for this step.
Step 4: Acetyl-[acyl-carrier protein] + Malonyl-[acyl-carrier protein] => Acetoacetyl-[acp]. Reaction R04355 (fabB, fabF, QO058_15685, QO058_15690), as in step 1 of reaction sequence 1.
* Alternative to steps 3-4: Acetyl-CoA + Malonyl-[acyl-carrier protein] => Acetoacetyl-[acp]. Acetyl-CoA + Malonyl-[acyl-carrier protein] <=> Acetoacetyl-[acp] + CoA + CO2 (R10707, EC 2.3.1.180). Catalysed by 3-oxoacyl-[acyl-carrier-protein] synthase III: QO058_27150.

Further reactions:
* Hexadecanoic acid => Palmitoyl-CoA. ATP + Hexadecanoic acid + CoA <=> AMP + Palmitoyl-CoA + Diphosphate (R01280, EC 6.2.1.3). Catalysed by long-chain-fatty-acid---CoA ligase: QO058_13815, QO058_15315, QO058_23885, QO058_26570, QO058_27735.
* Hexadecanoyl-[acp] => 3-Oxostearoyl-[acp]. Hexadecanoyl-[acp] + Malonyl-[acyl-carrier protein] <=> 3-Oxostearoyl-[acp] + Acyl-carrier protein + CO2 (R07762, EC 2.3.1.179, 2.3.1.41). Catalysed by 3-oxoacyl-[acyl-carrier-protein] synthase I: fabB; 3-oxoacyl-[acyl-carrier-protein] synthase II: fabF, QO058_15685, QO058_15690.
* 3-Oxostearoyl-[acp] => (3R)-3-Hydroxyoctadecanoyl-[acyl-carrier protein]. 3-Oxostearoyl-[acp] + NADPH + H+ <=> (3R)-3-Hydroxyoctadecanoyl-[acyl-carrier protein] + NADP+ (R07763, EC 1.1.1.100). Catalysed by 3-oxoacyl-[acyl-carrier protein] reductase: fabG, QO058_05055, QO058_06145, QO058_07040, QO058_15695, QO058_18610, QO058_20165, QO058_20275.
* (3R)-3-Hydroxyoctadecanoyl-[acyl-carrier protein] => (2E)-Octadecenoyl-[acp]. (3R)-3-Hydroxyoctadecanoyl-[acyl-carrier protein] <=> (2E)-Octadecenoyl-[acp] + H2O (R07764, EC 2.3.1.-, 4.2.1.-). Catalysed by 3-hydroxyacyl-[acyl-carrier-protein] dehydratase: fabZ, QO058_15680.
* (2E)-Octadecenoyl-[acp] => Octadecanoyl-[acyl-carrier protein]. (2E)-Octadecenoyl-[acp] + NADH + H+ <=> Octadecanoyl-[acyl-carrier protein] + NAD+ (R07765, EC 1.3.1.9). Catalysed by enoyl-[acyl-carrier protein] reductase I: fabI.
* Links Stearoyl-CoA and Oleoyl-CoA. Stearoyl-CoA + 2 Ferrocytochrome b5 + Oxygen + 2 H+ <=> Oleoyl-CoA + 2 Ferricytochrome b5 + 2 H2O (R02222, EC 1.14.19.1). Catalysed by stearoyl-CoA desaturase (Delta-9 desaturase): QO058_28440.

This pathway is Fatty acid metabolism - Allobosea vestrisii.
KEGG pathway bves01212
Class: Pathway map

Modules complete in this genome:
* beta-Oxidation, acyl-CoA synthesis (M00086)
* Fatty acid biosynthesis, initiation (M00082)
* Fatty acid biosynthesis, elongation (M00083)
* beta-Oxidation (M00087)
